Cardiolipin Biosynthesis CL(22:6(4Z,7Z,10Z,13Z,16Z,19Z)/20:4(5Z,8Z,11Z,14Z)/18:0/18:1(9Z)) (SMP0337145)

Organism: Mus musculus
Category: Metabolite Pathway / Metabolic

Description:
Cardiolipin (CL) is an important component of the inner mitochondrial membrane where it constitutes about 20% of the total lipid composition. It is essential for the optimal function of numerous enzymes that are involved in mitochondrial energy metabolism (Wikipedia). Cardiolipin biosynthesis occurs mainly in the mitochondria, but there also exists an alternative synthesis route for CDP-diacylglycerol that takes place in the endoplasmic reticulum. This second route may supplement this pathway. All membrane-localized enzymes are coloured dark green in the image. First, dihydroxyacetone phosphate (or glycerone phosphate) from glycolysis is used by the cytosolic enzyme glycerol-3-phosphate dehydrogenase [NAD(+)] to synthesize sn-glycerol 3-phosphate. Second, the mitochondrial outer membrane enzyme glycerol-3-phosphate acyltransferase esterifies an acyl-group to the sn-1 position of sn-glycerol 3-phosphate to form 1-acyl-sn-glycerol 3-phosphate (lysophosphatidic acid or LPA). Third, the enzyme 1-acyl-sn-glycerol-3-phosphate acyltransferase converts LPA into phosphatidic acid (PA or 1,2-diacyl-sn-glycerol 3-phosphate) by esterifying an acyl-group to the sn-2 position of the glycerol backbone. PA is then transferred to the inner mitochondrial membrane to continue cardiolipin synthesis. Fourth, magnesium-dependent phosphatidate cytidylyltransferase catalyzes the conversion of PA into CDP-diacylglycerol. Fifth, CDP-diacylglycerol--glycerol-3-phosphate 3-phosphatidyltransferase synthesizes phosphatidylglycerophosphate (PGP). Sixth, phosphatidylglycerophosphatase and protein-tyrosine phosphatase dephosphorylates PGP to form phosphatidylglycerol (PG). Last, cardiolipin synthase catalyzes the synthesis of cardiolipin by transferring a phosphatidyl group from a second CDP-diacylglycerol to PG. It requires a divalent metal cation cofactor.

Proteins:
Glycerol-3-phosphate dehydrogenase [NAD(+)], cytoplasmic (Gpd1, P13707); Glycerol-3-phosphate dehydrogenase [NAD(+)], cytoplasmic (Gpd1, Q5DTS5); 1-Acyl-sn-glycerol-3-phosphate acyltransferase epsilon (Agpat5, Q9D1E8); 1-acyl-sn-glycerol-3-phosphate acyltransferase epsilon (Agpat5, Q8CGN6); Phosphatidate cytidylyltransferase 2 (Cds2, Q99L43); Phosphatidate cytidylyltransferase 2 (Cds2, Q6NSU1); CDP-diacylglycerol--glycerol-3-phosphate 3-phosphatidyltransferase, mitochondrial (Pgs1, Q8BHF7); CDP-diacylglycerol--glycerol-3-phosphate 3-phosphatidyltransferase, mitochondrial (Pgs1, Q8R4R7); Phosphatidylglycerophosphatase and protein-tyrosine phosphatase 1 (Ptpmt1, Q66GT5); Phosphatidylglycerophosphatase and protein-tyrosine phosphatase 1 (Ptpmt1, Q9D622); Glycerol-3-phosphate acyltransferase; Cardiolipin synthase

Genes in the diagram:
Gpam, Crls1

Metabolites:
Arachidonyl-CoA; CDP-DG(18:0/18:1(9Z)); CDP-DG(22:6(4Z,7Z,10Z,13Z,16Z,19Z)/20:4(5Z,8Z,11Z,14Z)); Coenzyme A; Cytidine monophosphate; Cytidine triphosphate; Dihydroxyacetone phosphate; Docosahexaenoyl-CoA; Glycerol 3-phosphate; Hydrogen Ion; LysoPA(22:6(4Z,7Z,10Z,13Z,16Z,19Z)/0:0); NAD; NADH; PA(22:6(4Z,7Z,10Z,13Z,16Z,19Z)/20:4(5Z,8Z,11Z,14Z)); PG(16:0/16:0); PGP(22:6(4Z,7Z,10Z,13Z,16Z,19Z)/20:4(5Z,8Z,11Z,14Z)); Phosphate; Pyrophosphate; Water

Reactions among these elements:
1. Dihydroxyacetone phosphate + NADH => Glycerol 3-phosphate + NAD; catalyst: Glycerol-3-phosphate dehydrogenase [NAD(+)], cytoplasmic (Gpd1)
2. Docosahexaenoyl-CoA + Glycerol 3-phosphate => Coenzyme A + LysoPA(22:6(4Z,7Z,10Z,13Z,16Z,19Z)/0:0); catalyst: Glycerol-3-phosphate acyltransferase (Gpam)
3. LysoPA(22:6(4Z,7Z,10Z,13Z,16Z,19Z)/0:0) + Arachidonyl-CoA => PA(22:6(4Z,7Z,10Z,13Z,16Z,19Z)/20:4(5Z,8Z,11Z,14Z)) + Coenzyme A; catalyst: 1-Acyl-sn-glycerol-3-phosphate acyltransferase epsilon (Agpat5)
4. Cytidine triphosphate + PA(22:6(4Z,7Z,10Z,13Z,16Z,19Z)/20:4(5Z,8Z,11Z,14Z)) => Pyrophosphate + CDP-DG(22:6(4Z,7Z,10Z,13Z,16Z,19Z)/20:4(5Z,8Z,11Z,14Z)); catalyst: Phosphatidate cytidylyltransferase 2 (Cds2)
5. CDP-DG(22:6(4Z,7Z,10Z,13Z,16Z,19Z)/20:4(5Z,8Z,11Z,14Z)) + Glycerol 3-phosphate => PGP(22:6(4Z,7Z,10Z,13Z,16Z,19Z)/20:4(5Z,8Z,11Z,14Z)) + Cytidine monophosphate; catalyst: CDP-diacylglycerol--glycerol-3-phosphate 3-phosphatidyltransferase, mitochondrial (Pgs1)

References:
PMID 3027100, PMID 3755721, PMID 3015943, PMID 1721057, PMID 16682971, PMID 16141072